One subsystem of Oscillatoria-nigro-viridis (paromita98/RECONSTRUCTION-OF-GENOME-SCALE-METABOLIC-MODEL), a genome-scale metabolic model of an organism or community that the file does not name: 17 reactions and 1 gene.

1. Ethanol:NAD+ oxidoreductase, EC 1.1.1.1
   NAD + Ethanol <-> H+ + NADH + Acetaldehyde  (cytosol)
   Genes: NC_019729_1_6436876_6439458

2. Glycerol:NAD+ oxidoreductase, EC 1.1.1.1
   NAD + Glycerol <-> H+ + NADH + D-Glyceraldehyde  (cytosol)
   Genes: NC_019729_1_6436876_6439458

3. Retinol:NAD+ oxidoreductase, EC 1.1.1.1
   NAD + Retinol <-> H+ + NADH + Retinal  (cytosol)
   Genes: NC_019729_1_6436876_6439458

4. Propane-1,3-diol:NAD+ 1-oxidoreductase, EC 1.1.1.1
   H+ + NADH + Propanal <-> NAD + Optal  (cytosol)
   Genes: NC_019729_1_6436876_6439458

5. Phenylethylalcohol:NAD+ oxidoreductase, EC 1.1.1.1
   NAD + 2-phenylethanol <-> H+ + NADH + alpha-Tolualdehyde  (cytosol)
   Genes: NC_019729_1_6436876_6439458

6. 4-Hydroxyphenylethanol:NAD+ oxidoreductase, EC 1.1.1.1
   NAD + Tyrosol <-> H+ + NADH + 4-Hydroxyphenylacetaldehyde  (cytosol)
   Genes: NC_019729_1_6436876_6439458

7. rxn03282, EC 1.1.1.1
   NAD + 5beta-Cholestane-3alpha,7alpha,26-triol <-> H+ + NADH + 3alpha,7alpha-Dihydroxy-5beta-cholestan-26-al  (cytosol)
   Genes: NC_019729_1_6436876_6439458

8. 3,4-Dihydroxyphenylethyleneglycol:NAD+ oxidoreductase, EC 1.1.1.1
   NAD + 3,4-Dihydroxyphenylethyleneglycol <-> H+ + NADH + 3,4-Dihydroxymandelaldehyde  (cytosol)
   Genes: NC_019729_1_6436876_6439458

9. 3-Methylbutanol:NAD(P) oxidoreductase, EC 1.1.1.1
   NAD + Isoamyl alcohol <-> H+ + NADH + 3-Methylbutanal  (cytosol)
   Genes: NC_019729_1_6436876_6439458

10. 1-hydroxymethylnaphthalene:NAD+ oxidoreductase, EC 1.1.1.1
   NAD + 1-Naphthalenemethanol <-> H+ + NADH + 1-Naphthaldehyde  (cytosol)
   Genes: NC_019729_1_6436876_6439458

11. (2-naphthyl)methanol:NAD+ oxidoreductase, EC 1.1.1.1
   NAD + (2-Naphthyl)methanol <-> H+ + NADH + 2-Naphthaldehyde  (cytosol)
   Genes: NC_019729_1_6436876_6439458

12. Trichloroethanol:NAD+ oxidoreductase, EC 1.1.1.1
   H+ + NADH + Chloral hydrate -> H2O + NAD + Trichloroethanol  (cytosol)
   Genes: NC_019729_1_6436876_6439458

13. alcophosphamide:NAD+ oxidoreductase, EC 1.1.1.1
   H+ + NADH + Aldophosphamide <-> NAD + Alcophosphamide  (cytosol)
   Genes: NC_019729_1_6436876_6439458

14. 2-phenyl-1,3-propanediol monocarbamate:NAD+ oxidoreductase, EC 1.1.1.1
   NAD + 2-Phenyl-1,3-propanediol monocarbamate <-> H+ + NADH + 3-Carbamoyl-2-phenylpropionaldehyde  (cytosol)
   Genes: NC_019729_1_6436876_6439458

15. 4-hydroxy-5-phenyltetrahydro-1,3-oxazin-2-one:NAD+ oxidoreductase, EC 1.1.1.1
   NAD + 4-Hydroxy-5-phenyltetrahydro-1,3-oxazin-2-one <-> H+ + NADH + 5-Phenyl-1,3-oxazinane-2,4-dione  (cytosol)
   Genes: NC_019729_1_6436876_6439458

16. trans-3-Chloro-2-propene-1-ol:NAD+ oxidoreductase, EC 1.1.1.1
   NAD + trans-3-Chloro-2-propene-1-ol <-> H+ + NADH + 3-Chloroallyl aldehyde  (cytosol)
   Genes: NC_019729_1_6436876_6439458

17. cis-3-Chloro-2-propene-1-ol:NAD+ oxidoreductase, EC 1.1.1.1
   NAD + cis-3-Chloro-2-propene-1-ol <-> H+ + NADH + cis-3-Chloroallyl aldehyde  (cytosol)
   Genes: NC_019729_1_6436876_6439458

Subsystem: acetaldehyde biosynthesis I